AGORA 1.03 Rothia mucilaginosa DY-18: Pentose and glucuronate interconversions
Organism: Rothia mucilaginosa DY-18
4 reactions and 4 genes.

reaction | equation | compartment | EC | gene rule | PMID
ABTOXy: L-arabinitol:NADP oxidoreductase | L-arabinitol + NADP+ <=> L-arabinose + H+ + NADPH | cytosol | - | g.2950.peg.20 | -
ARAI: L-arabinose isomerase | L-arabinose <=> L-Ribulose | cytosol | 5.3.1.4, 5.3.1.5 | g.2950.peg.345 | -
RB5PE: L-ribulose-5-phosphate 3-epimerase | L-Ribulose 5-phosphate <=> L-Xylulose 5-phosphate | cytosol | - | 680646.3.peg.672 | -
XYLI1: xylose isomerase | aldehydo-D-xylose <=> D-xylulose | cytosol | 5.3.1.5 | g.2950.peg.1072 | -

Genes: g.2950.peg.20, g.2950.peg.345, 680646.3.peg.672, g.2950.peg.1072